One subsystem of ecMouseGEM_batch (ecModels, model), a genome-scale metabolic model of an organism that the file does not name: 21 reactions and 14 genes.

1. (No1)
   acetoacetyl-CoA [mitochondria] + acetyl-CoA [mitochondria] + H2O [mitochondria] + 0.0066613 prot_P54869 [cytosol] → CoA [mitochondria] + H+ [mitochondria] + HMG-CoA [mitochondria]
   Genes: Hmgcs2

2. (arm)
   farnesyl-PP + 7 isopentenyl-pPP → pmet_MA-R06901  (cytosol)
   Genes: Pdss1 or Pdss2

3. (No1)
   pmet_MA-R06901 + 1.2151e-07 prot_Q33DR2 → all-trans-decaprenyl-diphosphate + 7 PPi  (cytosol)
   Genes: Pdss1

4. (No2)
   pmet_MA-R06901 + 1.2151e-07 prot_Q33DR3 → all-trans-decaprenyl-diphosphate + 7 PPi  (cytosol)
   Genes: Pdss2

5. (No1)
   4-hydroxybenzoate [mitochondria] + all-trans-decaprenyl-diphosphate [mitochondria] + 1.2151e-07 prot_Q66JT7 [cytosol] → 3-decaprenyl-4-hydroxybenzoate [mitochondria] + PPi [mitochondria]
   Genes: Coq2

6. (No1)
   3-decaprenyl-4-hydroxybenzoate [mitochondria] + H+ [mitochondria] + NADPH [mitochondria] + O2 [mitochondria] + 1.177e-05 prot_Q8R1S0 [cytosol] → 3,4-dihydroxy-5-all-trans-decaprenylbenzoate [mitochondria] + H2O [mitochondria] + NADP+ [mitochondria]
   Genes: Coq6

7. (No1)
   3,4-dihydroxy-5-all-trans-decaprenylbenzoate [mitochondria] + SAM [mitochondria] + 0.011574 prot_Q8BMS4 [cytosol] → 3-methoxy-4-hydroxy-5-all-trans-decaprenylbenzoate [mitochondria] + H+ [mitochondria] + SAH [mitochondria]
   Genes: Coq3

8. MA-R06906, EC 4.1.1.-
   3-methoxy-4-hydroxy-5-all-trans-decaprenylbenzoate + H+ → 2-methoxy-6-(all-trans-decaprenyl)phenol + CO2  (mitochondria)

9. (No1)
   2-methoxy-6-(all-trans-decaprenyl)phenol [mitochondria] + H+ [mitochondria] + NADPH [mitochondria] + O2 [mitochondria] + 1.177e-05 prot_Q8R1S0 [cytosol] → 2-methoxy-6-all trans-decaprenyl-2-methoxy-1,4-benzoquinol [mitochondria] + H2O [mitochondria] + NADP+ [mitochondria]
   Genes: Coq6

10. (No1)
   2-methoxy-6-all trans-decaprenyl-2-methoxy-1,4-benzoquinol [mitochondria] + SAM [mitochondria] + 0.011574 prot_Q9CXI0 [cytosol] → 6-methoxy-3-methyl-2-all-trans-decaprenyl-1,4-benzoquinol [mitochondria] + H+ [mitochondria] + SAH [mitochondria]
   Genes: Coq5

11. (No1)
   6-methoxy-3-methyl-2-all-trans-decaprenyl-1,4-benzoquinol [mitochondria] + H+ [mitochondria] + NADPH [mitochondria] + O2 [mitochondria] + 0.041646 prot_P97478 [cytosol] → 3-demethylubiquinol-10 [mitochondria] + H2O [mitochondria] + NADP+ [mitochondria]
   Genes: Coq7

12. (No1)
   3-demethylubiquinol-10 [mitochondria] + SAM [mitochondria] + 0.011574 prot_Q8BMS4 [cytosol] → H+ [mitochondria] + SAH [mitochondria] + ubiquinol [mitochondria]
   Genes: Coq3

13. (No1)
   farnesylcysteine + H2O + O2 + 2.0886 prot_Q9CQF9 → 2-trans,6-trans-farnesal + cysteine + H2O2  (cytosol)
   Genes: Pcyox1

14. MA-R07165
   [protein] + cysteine → L-cysteine + H2O  (cytosol)

15. (arm)
   L-cysteine + farnesyl-PP → pmet_MA-R07166  (cytosol)
   Genes: (Fnta and Fntb) or Fntb

16. (No1)
   pmet_MA-R07166 + 2.7778e-06 prot_Q61239 + 2.7778e-06 prot_Q8K2I1 → PPi + S-farnesyl-protein  (cytosol)
   Genes: Fnta and Fntb

17. (No1)
   H2O + S-farnesyl-protein + 3.9513e-07 prot_Q80W54 → S-farnesyl-L-cysteine + protein N terminal  (cytosol)
   Genes: Zmpste24

18. (No1)
   S-farnesyl-L-cysteine + SAM + 0.00022222 prot_Q9EQK7 → S-farnesyl-L-cysteine-methyl ester + SAH  (cytosol)
   Genes: Icmt

19. MA-R07169
   S-farnesyl-L-cysteine-methyl ester + H2O → protein C terminal + S-[(2E,6E)-farnesyl]-L-cysteine methyl ester  (cytosol)

20. (No2)
   pmet_MA-R07166 + 2.7778e-06 prot_Q8K2I1 → PPi + S-farnesyl-protein  (cytosol)
   Genes: Fntb

21. (No1)
   H+ + NADH + phylloquinone + 1.4468e-06 prot_Q64669 → NAD+ + phylloquinol  (cytosol)
   Genes: Nqo1

Genes: Hmgcs2, Pdss1, Pdss2, Coq2, Coq6, Coq3, Coq5, Coq7, Fnta, Fntb, Zmpste24, Icmt, Pcyox1, Nqo1

Subsystem: Terpenoid backbone biosynthesis